AGORA2 Escherichia coli 2850750: Urea cycle
Organism: Escherichia coli 2850750
9 reactions and 19 genes.

- Acetyl-CoA + L-glutamate => N-acetyl-L-glutamate(2-) + Coenzyme A + proton in the cytosol. N-acetylglutamate synthase (EC 2.3.1.1), encoded by 1116019.3.3306_1.peg.
- N(2)-acetyl-L-ornithine + Water <=> Acetate + Ornithine in the cytosol. Acetylornithine deacetylase, reversible (EC 3.5.1.14, 3.5.1.16), encoded by 1116019.3.1652_14.peg or 1116019.3.2225_10.peg or 1116019.3.3116_14.peg or 1116019.3.3117_14.peg or 1116019.3.3935_8.peg.
- L-arginine + Glycine <=> guanidinoacetic acid + Ornithine in the cytosol. Glycine Amidinotransferase, Cytosolic (EC 2.1.4.1), encoded by WP_001389213.1 or EC2850750_RS23435 or EC2850750_RS01100 or EC2850750_RS05720.
- Carbamoyl phosphate + Ornithine <=> L-citrulline + proton + hydrogenphosphate in the cytosol. ornithine carbamoyltransferase (EC 2.1.3.3), encoded by 1116019.3.4911_21.peg.
- proton + Ornithine => Carbon dioxide + Putrescine in the cytosol. Ornithine Decarboxylase (EC 4.1.1.17), encoded by (EC2850750_RS17780 or WP_000839764.1 or EC2850750_RS04775) or (WP_001120707.1 or EC2850750_RS17030).
- S-Adenosylmethioninamine + Putrescine => 5-Methylthioadenosine + proton + Spermidine in the cytosol. Spermidine Synthase (EC 2.5.1.16), encoded by EC2850750_RS01680.
- 2-acetamido-5-oxopentanoate + Nicotinamide adenine dinucleotide phosphate + hydrogenphosphate <=> N-acetyl-L-gamma-glutamyl phosphate(3-) + proton + Nicotinamide adenine dinucleotide phosphate - reduced in the cytosol. N-acetyl-g-glutamyl-phosphate reductase (EC 1.2.1.38), encoded by 1116019.3.4585.peg.
- L-Glutamate 5-semialdehyde => 1-Pyrroline-5-carboxylate + Water + proton in the cytosol. L-Glutamate 5-Semialdehyde Dehydratase (Spontaneous), no gene assigned.
- L-glutamine + Pyruvate => 2-oxoglutaramate + L-alanine in the cytosol. L-Glutamine:Pyruvate Aminotransferase (EC 2.6.1.15), encoded by WP_001387804.1.

Genes: 1116019.3.3306_1.peg, 1116019.3.1652_14.peg, 1116019.3.2225_10.peg, 1116019.3.3116_14.peg, 1116019.3.3117_14.peg, 1116019.3.3935_8.peg, 1116019.3.4585.peg, WP_001389213.1, EC2850750_RS23435, EC2850750_RS01100, EC2850750_RS05720, 1116019.3.4911_21.peg, EC2850750_RS17780, WP_000839764.1, EC2850750_RS04775, WP_001120707.1, EC2850750_RS17030, EC2850750_RS01680, WP_001387804.1